Pathway: Monobactam biosynthesis - Brucella suis bv. 2 Bs143CITA
KEGG pathway bsui00261
Organism: Brucella suis bv. 2 Bs143CITA (Prokaryotes > Bacteria > Alphaproteobacteria > Brucella)
The steps and any description are KEGG's general ones. This genome's genes are matched to them by orthology.
Class: Metabolism > Biosynthesis of other secondary metabolites

[Reactions]
L-Aspartate => 4-Phospho-L-aspartate. ATP + L-Aspartate <=> ADP + 4-Phospho-L-aspartate (R00480, EC 2.7.2.4). Catalysed by aspartate kinase: BSSP1_I1673.
Sulfate => Adenylyl sulfate. ATP + Sulfate <=> Diphosphate + Adenylyl sulfate (R00529, EC 2.7.7.4). Catalysed by bifunctional enzyme CysN/CysC: cysN (BSSP1_I0191); sulfate adenylyltransferase subunit 2: cysD (BSSP1_I0190).
Pyruvate + L-Aspartate 4-semialdehyde => (2S,4S)-4-Hydroxy-2,3,4,5-tetrahydrodipicolinate. L-Aspartate 4-semialdehyde + Pyruvate <=> (2S,4S)-4-Hydroxy-2,3,4,5-tetrahydrodipicolinate + H2O (R10147, EC 4.3.3.7). Catalysed by 4-hydroxy-tetrahydrodipicolinate synthase: dapA (BSSP1_I1061), BSSP1_II0360.
(2S,4S)-4-Hydroxy-2,3,4,5-tetrahydrodipicolinate => 2,3,4,5-Tetrahydrodipicolinate. 2,3,4,5-Tetrahydrodipicolinate + NAD+ + H2O <=> (2S,4S)-4-Hydroxy-2,3,4,5-tetrahydrodipicolinate + NADH + H+ (R04198, EC 1.17.1.8). Catalysed by 4-hydroxy-tetrahydrodipicolinate reductase: dapB (BSSP1_II1005).
(2S,4S)-4-Hydroxy-2,3,4,5-tetrahydrodipicolinate => 2,3,4,5-Tetrahydrodipicolinate. 2,3,4,5-Tetrahydrodipicolinate + NADP+ + H2O <=> (2S,4S)-4-Hydroxy-2,3,4,5-tetrahydrodipicolinate + NADPH + H+ (R04199, EC 1.17.1.8). Catalysed by 4-hydroxy-tetrahydrodipicolinate reductase: dapB.

[Other genes on the map]
asd (BSSP1_II0830): Aspartate-semialdehyde dehydrogenase [K00133; EC 1.2.1.11]
